Carotenoid biosynthesis in an organism or community that the file does not name
Subsystem of BPE_RA3 (Devlin-Moyer/macaw), a genome-scale metabolic model of an organism or community that the file does not name. It holds 3 reactions and 2 genes.

reaction | equation | compartment | EC | gene rule | PMID
R02065: geranylgeranyl-diphosphate:geranylgeranyl-diphosphate geranylgeranyltransferase | 2 Geranylgeranyl diphosphate <=> Diphosphate + Prephytoene diphosphate | system | 2.5.1.32, 2.5.1.99 | BP1219 or BP1220 | -
R04218: prephytoene diphosphate:geranylgeranyl-diphosphate geranylgeranyltransferase | Prephytoene diphosphate <=> Diphosphate + 15-cis-Phytoene | system | 2.5.1.32 | BP1219 or BP1220 | -
R07270: prephytoene diphosphate:geranylgeranyl-diphosphate geranylgeranyltransferase | Prephytoene diphosphate => Diphosphate + all-trans-Phytoene | system | 2.5.1.32, 2.5.1.99 | BP1219 or BP1220 | -

Genes: BP1219, BP1220